A KEGG organism pathway
Organism: Bifidobacterium dentium JCM 1195 = DSM 20436 (Prokaryotes > Bacteria > Actinomycetota > Bifidobacterium)
Genes are placed on KEGG's reference pathway by orthology. The organism may not use every step.

Genes
- BBDE_0895: putative exonuclease [K02342; EC 2.7.7.7]
- BBDE_1308: putative DNA polymerase III epsilon subunit [K02342; EC 2.7.7.7]
- BBDE_1506: DNA polymerase III alpha subunit [K02337; EC 2.7.7.7]
- BBDE_0216: DNA polymerase III gamma and tau subunits [K02343; EC 2.7.7.7]
- BBDE_0239: DNA polymerase III delta' subunit [K02341; EC 2.7.7.7]
- BBDE_1161: DNA polymerase III delta subunit [K02340; EC 2.7.7.7]
- BBDE_0002: DNA polymerase III beta subunit [K02338; EC 2.7.7.7]
- BBDE_0180: replicative DNA helicase [K02314; EC 5.6.2.3]
- BBDE_1324: putative DNA helicase [K02314; EC 5.6.2.3]
- BBDE_0650: DNA primase [K02316; EC 2.7.7.101]
- BBDE_0604: conserved hypothetical protein [K03111]
- BBDE_0896: hypothetical protein [K03111]
- BBDE_1902: single-strand DNA-binding protein [K03111]
- BBDE_0456: ribonuclease H [K03469; EC 3.1.26.4]
- BBDE_0323: ribonuclease HII [K03470; EC 3.1.26.4]
- BBDE_1268: DNA ligase [K01972; EC 6.5.1.2]

This pathway is DNA replication - Bifidobacterium dentium JCM 1195 = DSM 20436.
KEGG pathway bdn03030
Class: Genetic Information Processing > Replication and repair

A complex network of interacting proteins and enzymes is required for DNA replication. Generally, DNA replication follows a multistep enzymatic pathway. At the DNA replication fork, a DNA helicase (DnaB or MCM complex) precedes the DNA synthetic machinery and unwinds the duplex parental DNA in cooperation with the SSB or RPA. On the leading strand, replication occurs continuously in a 5 to 3 direction, whereas on the lagging strand, DNA replication occurs discontinuously by synthesis and joining of short Okazaki fragments. In prokaryotes, the leading strand replication apparatus consists of a DNA polymerase (pol III core), a sliding clamp (beta), and a clamp loader (gamma delta complex). The DNA primase (DnaG) is needed to form RNA primers. Normally, during replication of the lagging-strand DNA template, an RNA primer is removed either by an RNase H or by the 5 to 3 exonuclease activity of DNA pol I, and the DNA ligase joins the Okazaki fragments. In eukaryotes, three DNA polymerases (alpha, delta, and epsilon) have been identified. DNA primase forms a permanent complex with DNA polymerase alpha. PCNA and RFC function as a clamp and a clamp loader. FEN 1 and RNase H1 remove the RNA from the Okazaki fragments and DNA ligase I joins the DNA.
